A KEGG organism pathway
Organism: Cryptococcus deneoformans B-3501A (Eukaryotes > Fungi > Basidiomycetes > Tremellomycetes) (part 2 of 3)
Derived from the reference map by orthology, which does not show that the pathway is active here.

## Reaction sequence 16 (genes listed for only part of it)
Step 2: L-Glutamine <=> Carbamoyl phosphate. 2 ATP + L-Glutamine + HCO3- + H2O <=> 2 ADP + Orthophosphate + L-Glutamate + Carbamoyl phosphate (R00575, EC 6.3.5.5). Catalysed by carbamoyl-phosphate synthase large subunit: CNBM1030; carbamoyl-phosphate synthase small subunit: CNBD5250; carbamoyl-phosphate synthase / aspartate carbamoyltransferase: CNBA5810.
Step 3: Carbamoyl phosphate <=> L-Citrulline. Carbamoyl phosphate + L-Ornithine <=> Orthophosphate + L-Citrulline (R01398, EC 2.1.3.3). Catalysed by ornithine carbamoyltransferase: CNBC2880.
Step 4: L-Citrulline <=> N-(L-Arginino)succinate. ATP + L-Citrulline + L-Aspartate <=> AMP + Diphosphate + N-(L-Arginino)succinate (R01954, EC 6.3.4.5). Catalysed by argininosuccinate synthase: CNBD5570.
Step 5: N-(L-Arginino)succinate <=> L-Arginine. N-(L-Arginino)succinate <=> Fumarate + L-Arginine (R01086, EC 4.3.2.1). Catalysed by argininosuccinate lyase: CNBC2750.
Step 6: L-Arginine <=> CO2 + Ammonia. Reaction R13308. No gene is listed for this step.

## Reaction sequence 17 (genes listed for only part of it)
Step 1: L-Valine <=> 3-Methyl-2-oxobutanoic acid. Reaction R01214 (CNBL3080, CNBN0970), as in step 5 of reaction sequence 2.
Step 2: 3-Methyl-2-oxobutanoic acid <=> 2-Dehydropantoate. Reaction R01226. No gene is listed for this step.
Step 3: 2-Dehydropantoate <=> (R)-Pantoate. (R)-Pantoate + NADP+ <=> 2-Dehydropantoate + NADPH + H+ (R02472, EC 1.1.1.169). Catalysed by 2-dehydropantoate 2-reductase: CNBF2370, CNBL1160.
Step 4: New starting compound: L-Aspartate <=> beta-Alanine. L-Aspartate <=> beta-Alanine + CO2 (R00489, EC 4.1.1.15). Catalysed by glutamate decarboxylase: CNBI3070.
Step 5: (R)-Pantoate + beta-Alanine <=> Pantothenate. ATP + (R)-Pantoate + beta-Alanine <=> AMP + Diphosphate + Pantothenate (R02473, EC 6.3.2.1). Catalysed by pantoate--beta-alanine ligase: CNBD0730.

## Reaction sequence 18 (genes listed for only part of it)
Step 1: Chorismate <=> Prephenate (R01715, EC 5.4.99.5). Catalysed by chorismate mutase: CNBM0710.
Step 2: Prephenate <=> Phenylpyruvate. Reaction R01373. No gene is listed for this step.
Step 3: Phenylpyruvate <=> L-Phenylalanine. L-Phenylalanine + 2-Oxoglutarate <=> Phenylpyruvate + L-Glutamate (R00694, EC 2.6.1.1, 2.6.1.5, 2.6.1.57, 2.6.1.9). Catalysed by histidinol-phosphate aminotransferase: CNBB2670; aromatic amino acid aminotransferase I / 2-aminoadipate transaminase: CNBB2510, CNBB2710, CNBF0280; aspartate aminotransferase, mitochondrial: CNBE1690, CNBM0360, CNBM0840.

## Reaction sequence 19 (genes listed for only part of it)
Step 1: L-Methionine <=> S-Adenosyl-L-methionine. Orthophosphate + Diphosphate + S-Adenosyl-L-methionine <=> ATP + L-Methionine + H2O (R00177, EC 2.5.1.6). Catalysed by S-adenosylmethionine synthetase: CNBA3860, CNBB3480.
Step 2: S-Adenosyl-L-methionine <=> 1-Aminocyclopropane-1-carboxylate. S-Adenosyl-L-methionine <=> 1-Aminocyclopropane-1-carboxylate + 5'-Methylthioadenosine (R00179, EC 4.4.1.14). Catalysed by 1-aminocyclopropane-1-carboxylate synthase: CNBK1490.
Step 3: 1-Aminocyclopropane-1-carboxylate <=> Ethylene. Reaction R07214. No gene is listed for this step.

## Further reactions
Cycloartenol <=> 24-Methylidenecycloartanol. Cycloartenol + S-Adenosyl-L-methionine <=> 24-Methylidenecycloartanol + S-Adenosyl-L-homocysteine (R07481, EC 2.1.1.41). Catalysed by sterol 24-C-methyltransferase: CNBB2600.
Obtusifoliol <=> 4alpha-Methyl-5alpha-ergosta-8,14,24(28)-trien-3beta-ol. Obtusifoliol + 3 [Reduced NADPH---hemoprotein reductase] + 3 Oxygen <=> 4alpha-Methyl-5alpha-ergosta-8,14,24(28)-trien-3beta-ol + Formate + 3 [Oxidized NADPH---hemoprotein reductase] + 4 H2O (R05731, EC 1.14.14.154). Catalysed by sterol 14alpha-demethylase: CNBA0300.
4alpha-Methyl-5alpha-ergosta-8,14,24(28)-trien-3beta-ol <=> 4alpha-Methylfecosterol. 4alpha-Methyl-5alpha-ergosta-8,14,24(28)-trien-3beta-ol + NADPH + H+ <=> 4alpha-Methylfecosterol + NADP+ (R07483, EC 1.3.1.70). Catalysed by Delta14-sterol reductase: CNBA1040.
Delta7-Avenasterol <=> 5-Dehydroavenasterol. Delta7-Avenasterol + 2 Ferrocytochrome b5 + Oxygen + 2 H+ <=> 5-Dehydroavenasterol + 2 Ferricytochrome b5 + 2 H2O (R07486, EC 1.14.19.20). Catalysed by Delta7-sterol 5-desaturase: CNBA4830.
OPC8-CoA <=> trans-2-Enoyl-OPC8-CoA. OPC8-CoA + FAD <=> trans-2-Enoyl-OPC8-CoA + FADH2 (R07888, EC 1.3.3.6). Catalysed by acyl-CoA oxidase: CNBG4450.
3-Oxo-OPC8-CoA <=> OPC6-CoA. OPC6-CoA + Acetyl-CoA <=> CoA + 3-Oxo-OPC8-CoA (R07891, EC 2.3.1.16). Catalysed by acetyl-CoA acyltransferase 1: CNBA4520.
OPC6-CoA <=> trans-2-Enoyl-OPC6-CoA. OPC6-CoA + FAD <=> trans-2-Enoyl-OPC6-CoA + FADH2 (R07892, EC 1.3.3.6). Catalysed by acyl-CoA oxidase: CNBG4450.
3-Oxo-OPC6-CoA <=> OPC4-CoA. OPC4-CoA + Acetyl-CoA <=> CoA + 3-Oxo-OPC6-CoA (R07895, EC 2.3.1.16). Catalysed by acetyl-CoA acyltransferase 1: CNBA4520.
OPC4-CoA <=> trans-2-Enoyl-OPC4-CoA. OPC4-CoA + FAD <=> trans-2-Enoyl-OPC4-CoA + FADH2 (R07896, EC 1.3.3.6). Catalysed by acyl-CoA oxidase: CNBG4450.
3-Oxo-OPC4-CoA <=> (+)-7-Isojasmonic acid CoA. (+)-7-Isojasmonic acid CoA + Acetyl-CoA <=> CoA + 3-Oxo-OPC4-CoA (R07899, EC 2.3.1.16). Catalysed by acetyl-CoA acyltransferase 1: CNBA4520.
4-Hydroxybenzoate + all-trans-Polyprenyl diphosphate <=> 4-Hydroxy-3-polyprenylbenzoate. all-trans-Polyprenyl diphosphate + 4-Hydroxybenzoate <=> 4-Hydroxy-3-polyprenylbenzoate + Diphosphate (R05000, EC 2.5.1.39). Catalysed by 4-hydroxybenzoate polyprenyltransferase: CNBC5470.
2-Methoxy-6-all-trans-polyprenyl-1,4-benzoquinol <=> 5-Methoxy-2-methyl-3-(all-trans-polyprenyl)benzene-1,4-diol. S-Adenosyl-L-methionine + 2-Methoxy-6-all-trans-polyprenyl-1,4-benzoquinol <=> S-Adenosyl-L-homocysteine + 5-Methoxy-2-methyl-3-(all-trans-polyprenyl)benzene-1,4-diol (R09737, EC 2.1.1.201). Catalysed by 2-methoxy-6-polyprenyl-1,4-benzoquinol methylase: CNBA1220.
5-Methoxy-2-methyl-3-(all-trans-polyprenyl)benzene-1,4-diol <=> 3-Demethylubiquinol. 5-Methoxy-2-methyl-3-(all-trans-polyprenyl)benzene-1,4-diol + Reduced acceptor + Oxygen <=> 3-Demethylubiquinol + Acceptor + H2O (R12067, EC 1.14.99.60). Catalysed by 3-demethoxyubiquinol 3-hydroxylase: CNBD5090.
D-Fructose 6-phosphate <=> D-Mannose 6-phosphate. D-Mannose 6-phosphate <=> D-Fructose 6-phosphate (R00772, EC 5.3.1.8). Catalysed by mannose-6-phosphate isomerase: CNBH2250, CNBJ1720.
D-Mannose 6-phosphate <=> D-Mannose 1-phosphate (R01818, EC 5.4.2.8). Catalysed by phosphomannomutase: CNBL0170.
D-Mannose 1-phosphate <=> GDP-mannose. GTP + D-Mannose 1-phosphate <=> Diphosphate + GDP-mannose (R00885, EC 2.7.7.13). Catalysed by mannose-1-phosphate guanylyltransferase: CNBC4190, CNBG2190.
L-Aspartate 4-semialdehyde <=> (2S,4S)-4-Hydroxy-2,3,4,5-tetrahydrodipicolinate. L-Aspartate 4-semialdehyde + Pyruvate <=> (2S,4S)-4-Hydroxy-2,3,4,5-tetrahydrodipicolinate + H2O (R10147, EC 4.3.3.7). Catalysed by 4-hydroxy-tetrahydrodipicolinate synthase: CNBJ0860.
L-Tryptophan <=> Tryptamine. L-Tryptophan <=> Tryptamine + CO2 (R00685, EC 4.1.1.105, 4.1.1.28). Catalysed by aromatic-L-amino-acid/L-tryptophan decarboxylase: CNBD5350.
Amylose <=> Starch (R02110, EC 2.4.1.18). Catalysed by 1,4-alpha-glucan branching enzyme: CNBA3620.
O-Acetyl-L-serine + Hydrogen sulfide <=> L-Cysteine. O-Acetyl-L-serine + Hydrogen sulfide <=> L-Cysteine + Acetate (R00897, EC 2.5.1.47). Catalysed by cysteine synthase: CNBI0940, CNBL2560.
L-Histidine => Hercynine. L-Histidine + 3 S-Adenosyl-L-methionine + H+ <=> Hercynine + 3 S-Adenosyl-L-homocysteine (R01169, EC 2.1.1.44). Catalysed by L-histidine Nalpha-methyltransferase / hercynylcysteine S-oxide synthase: CNBJ1790.
trans,trans-Farnesyl diphosphate <=> ditrans,polycis-Polyprenyl diphosphate. trans,trans-Farnesyl diphosphate + n Isopentenyl diphosphate <=> ditrans,polycis-Polyprenyl diphosphate + n Diphosphate (R05556, EC 2.5.1.87). Catalysed by ditrans,polycis-polyprenyl diphosphate synthase: CNBD2910.
trans,trans-Farnesyl diphosphate <=> all-trans-Hexaprenyl diphosphate. trans,trans-Farnesyl diphosphate + 3 Isopentenyl diphosphate <=> all-trans-Hexaprenyl diphosphate + 3 Diphosphate (R09245, EC 2.5.1.83). Catalysed by hexaprenyl diphosphate synthase: CNBH1650.
trans,trans-Farnesyl diphosphate <=> S-Farnesyl protein. trans,trans-Farnesyl diphosphate + Protein-cysteine <=> S-Farnesyl protein + Diphosphate (R09844, EC 2.5.1.58). Catalysed by protein farnesyltransferase subunit beta: CNBF2330; protein farnesyltransferase/geranylgeranyltransferase type-1 subunit alpha: CNBE3110.
S-Farnesyl protein <=> Protein C-terminal S-farnesyl-L-cysteine. S-Farnesyl protein + H2O <=> Protein C-terminal S-farnesyl-L-cysteine + Peptide (R09845, EC 3.4.24.84). Catalysed by STE24 endopeptidase: CNBD1440; intramembrane prenyl-peptidase: CNBK0370.
Protein C-terminal S-farnesyl-L-cysteine <=> Protein C-terminal S-farnesyl-L-cysteine methyl ester. S-Adenosyl-L-methionine + Protein C-terminal S-farnesyl-L-cysteine <=> S-Adenosyl-L-homocysteine + Protein C-terminal S-farnesyl-L-cysteine methyl ester (R04496, EC 2.1.1.100). Catalysed by protein-S-isoprenylcysteine O-methyltransferase: CNBC6220.
Farnesylcysteine <=> 2-trans,6-trans-Farnesal. Farnesylcysteine + Oxygen + H2O <=> 2-trans,6-trans-Farnesal + L-Cysteine + Hydrogen peroxide (R09562, EC 1.8.3.5, 1.8.3.6). Catalysed by prenylcysteine oxidase / farnesylcysteine lyase: CNBK1600.
Lanosterol <=> 4,4-Dimethyl-5alpha-cholesta-8,14,24-trien-3beta-ol. Lanosterol + 6 Reduced ferredoxin + 6 H+ + 3 Oxygen <=> 4,4-Dimethyl-5alpha-cholesta-8,14,24-trien-3beta-ol + Formate + 6 Oxidized ferredoxin + 4 H2O (R12323, EC 1.14.15.36). Catalysed by sterol 14alpha-demethylase: CNBA0300.
Acetyl-CoA + Oxaloacetate <=> Citrate. ATP + Citrate + CoA <=> ADP + Orthophosphate + Acetyl-CoA + Oxaloacetate (R00352, EC 2.3.3.8). Catalysed by ATP citrate (pro-S)-lyase: CNBJ2710.
Acetyl-CoA <=> Malonyl-CoA. ATP + Acetyl-CoA + HCO3- <=> ADP + Orthophosphate + Malonyl-CoA (R00742, EC 6.4.1.2). Catalysed by acetyl-CoA carboxylase / biotin carboxylase 1: CNBF2520.
Acetaldehyde <=> Acetate. Acetaldehyde + NAD+ + H2O <=> Acetate + NADH + H+ (R00710, EC 1.2.1.3). Catalysed by aldehyde dehydrogenase (NAD+): CNBD4300, CNBF0940, CNBI1750, CNBM0220, CNBM0290; aldehyde dehydrogenase family 7 member A1: CNBA6940.
Acetate <=> Acetyl-CoA. ATP + Acetate + CoA <=> AMP + Diphosphate + Acetyl-CoA (R00235, EC 6.2.1.1). Catalysed by acetyl-CoA synthetase: CNBA7580.
Propanoyl-CoA + Acetyl-CoA <=> 2-Methylacetoacetyl-CoA. Propanoyl-CoA + Acetyl-CoA <=> CoA + 2-Methylacetoacetyl-CoA (R00927, EC 2.3.1.16). Catalysed by acetyl-CoA acyltransferase 2: CNBA4880; acetyl-CoA acyltransferase 1: CNBA4520.
cis-beta-D-Glucosyl-2-hydroxycinnamate <=> cis-2-Hydroxycinnamate. cis-beta-D-Glucosyl-2-hydroxycinnamate + H2O <=> cis-2-Hydroxycinnamate + D-Glucose (R04998, EC 3.2.1.21). Catalysed by beta-glucosidase: CNBC4720, CNBE5170, CNBL0350.
4-Hydroxybenzoate + all-trans-Nonaprenyl diphosphate <=> 3-Nonaprenyl-4-hydroxybenzoate. all-trans-Nonaprenyl diphosphate + 4-Hydroxybenzoate <=> Diphosphate + 3-Nonaprenyl-4-hydroxybenzoate (R07273, EC 2.5.1.39). Catalysed by 4-hydroxybenzoate polyprenyltransferase: CNBC5470.
L-Aspartate <=> Oxaloacetate. L-Aspartate + 2-Oxoglutarate <=> Oxaloacetate + L-Glutamate (R00355, EC 2.6.1.1). Catalysed by aspartate aminotransferase, mitochondrial: CNBE1690, CNBM0360, CNBM0840.
Oxaloacetate <=> Phosphoenolpyruvate. ATP + Oxaloacetate <=> ADP + Phosphoenolpyruvate + CO2 (R00341, EC 4.1.1.49). Catalysed by phosphoenolpyruvate carboxykinase (ATP): CNBH3420.
Pyruvate <=> Phosphoenolpyruvate. ATP + Pyruvate <=> ADP + Phosphoenolpyruvate (R00200, EC 2.7.1.40). Catalysed by pyruvate kinase: CNBC4130.
Pyruvate <=> Acetyl-CoA. Pyruvate + CoA + NAD+ <=> Acetyl-CoA + CO2 + NADH + H+ (R00209, EC 1.2.1.104). Catalysed by pyruvate dehydrogenase E1 component subunit alpha: CNBF0450; pyruvate dehydrogenase E1 component subunit beta: CNBI1220; dihydrolipoyl dehydrogenase: CNBD0550; pyruvate dehydrogenase E2 component (dihydrolipoyllysine-residue acetyltransferase): CNBD3910.
3,4-Dihydroxy-L-phenylalanine <=> Dopamine. 3,4-Dihydroxy-L-phenylalanine <=> Dopamine + CO2 (R02080, EC 4.1.1.28). Catalysed by aromatic-L-amino-acid/L-tryptophan decarboxylase: CNBD5350.
Dopamine <=> 3,4-Dihydroxyphenylacetaldehyde. Dopamine + H2O + Oxygen <=> 3,4-Dihydroxyphenylacetaldehyde + Ammonia + Hydrogen peroxide (R04300, EC 1.4.3.21, 1.4.3.4). Catalysed by monoamine oxidase: CNBI0930; primary-amine oxidase: CNBG3680.
L-Tyrosine <=> 3-(4-Hydroxyphenyl)pyruvate. L-Tyrosine + 2-Oxoglutarate <=> 3-(4-Hydroxyphenyl)pyruvate + L-Glutamate (R00734, EC 2.6.1.1, 2.6.1.5, 2.6.1.57, 2.6.1.9). Catalysed by histidinol-phosphate aminotransferase: CNBB2670; aromatic amino acid aminotransferase I / 2-aminoadipate transaminase: CNBB2510, CNBB2710, CNBF0280; aspartate aminotransferase, mitochondrial: CNBE1690, CNBM0360, CNBM0840.
L-Tyrosine <=> Tyramine. L-Tyrosine <=> Tyramine + CO2 (R00736, EC 4.1.1.28). Catalysed by aromatic-L-amino-acid/L-tryptophan decarboxylase: CNBD5350.
Geranylgeranyl diphosphate <=> all-trans-Hexaprenyl diphosphate. Geranylgeranyl diphosphate + 2 Isopentenyl diphosphate <=> all-trans-Hexaprenyl diphosphate + 2 Diphosphate (R09246, EC 2.5.1.82). Catalysed by hexaprenyl diphosphate synthase: CNBH1650.
Dimethylallyl diphosphate <=> tRNA containing 6-isopentenyladenosine. Dimethylallyl diphosphate + tRNA adenine <=> Diphosphate + tRNA containing 6-isopentenyladenosine (R01122, EC 2.5.1.75). Catalysed by tRNA dimethylallyltransferase: CNBA3320.
Menaquinone <=> Menaquinol. Menaquinone + H+ + NADH <=> Menaquinol + NAD+ (R02964, EC 1.6.5.2). Catalysed by NAD(P)H dehydrogenase (quinone): CNBB1400, CNBB1510.
Phylloquinol <=> Phylloquinone. Phylloquinone + NADH + H+ <=> Phylloquinol + NAD+ (R03816, EC 1.6.5.2). Catalysed by NAD(P)H dehydrogenase (quinone): CNBB1400, CNBB1510.
L-Glutamate <=> 2-Oxoglutarate. 2 L-Glutamate + NAD+ <=> L-Glutamine + 2-Oxoglutarate + NADH + H+ (R00093, EC 1.4.1.14). Catalysed by glutamate synthase (NADH): CNBJ0620.
2-Oxoglutarate <=> (R)-2-Hydroxybutane-1,2,4-tricarboxylate. Acetyl-CoA + H2O + 2-Oxoglutarate <=> (R)-2-Hydroxybutane-1,2,4-tricarboxylate + CoA (R00271, EC 2.3.3.14). Catalysed by homocitrate synthase: CNBD5100.
(R)-2-Hydroxybutane-1,2,4-tricarboxylate <=> (Z)-But-1-ene-1,2,4-tricarboxylate. (R)-2-Hydroxybutane-1,2,4-tricarboxylate <=> (Z)-But-1-ene-1,2,4-tricarboxylate + H2O (R03444, EC 4.2.1.-). Catalysed by homoaconitase: CNBM1650.
2-Oxoglutarate <=> Succinyl-CoA. 2-Oxoglutarate + CoA + NAD+ <=> Succinyl-CoA + CO2 + NADH + H+ (R08549, EC 1.2.1.105). Catalysed by 2-oxoglutarate dehydrogenase E1 component: CNBB4000; dihydrolipoyl dehydrogenase: CNBD0550; 2-oxoglutarate dehydrogenase E2 component (dihydrolipoamide succinyltransferase): CNBB4720.
L-Glutamate <=> L-Glutamyl 5-phosphate. ATP + L-Glutamate <=> ADP + L-Glutamyl 5-phosphate (R00239, EC 2.7.2.11). Catalysed by glutamate 5-kinase: CNBL0510.
L-Glutamate <=> N-Acetyl-L-glutamate. Acetyl-CoA + L-Glutamate <=> CoA + N-Acetyl-L-glutamate (R00259, EC 2.3.1.1). Catalysed by amino-acid N-acetyltransferase: CNBC2740; glutamate N-acetyltransferase / amino-acid N-acetyltransferase: CNBD2760.
N-Acetyl-L-glutamate <=> N-Acetyl-L-glutamate 5-phosphate. ATP + N-Acetyl-L-glutamate <=> ADP + N-Acetyl-L-glutamate 5-phosphate (R02649, EC 2.7.2.8). Catalysed by N-acetyl-gamma-glutamyl-phosphate reductase / acetylglutamate kinase: CNBF2460.
Uroporphyrinogen I <=> Coproporphyrinogen I. Uroporphyrinogen I <=> Coproporphyrinogen I + 4 CO2 (R04972, EC 4.1.1.37). Catalysed by uroporphyrinogen decarboxylase: CNBB5660.
Coproporphyrinogen III <=> Coproporphyrin III. Coproporphyrinogen III + 3 Oxygen <=> Coproporphyrin III + 3 Hydrogen peroxide (R04178, EC 1.3.3.15). Catalysed by protoporphyrinogen/coproporphyrinogen III oxidase: CNBG0930.
Heme <=> Heme O. Heme + H2O + trans,trans-Farnesyl diphosphate <=> Heme O + Diphosphate (R07411, EC 2.5.1.141). Catalysed by heme o synthase: CNBI2110.
Heme O <=> Heme A. Heme O + H2O + 2 Acceptor <=> Heme A + 2 Reduced acceptor (R07412, EC 1.17.99.9). Catalysed by heme a synthase: CNBM0620.
Heme <=> Biliverdin. Heme + 6 Reduced ferredoxin + 3 Oxygen + 6 H+ <=> Biliverdin + Fe2+ + CO + 6 Oxidized ferredoxin + 3 H2O (R11579, EC 1.14.15.20). Catalysed by heme oxygenase (biliverdin-producing, ferredoxin): CNBF3510.
3-Phospho-D-glycerate <=> 3-Phospho-D-glyceroyl phosphate. ATP + 3-Phospho-D-glycerate <=> ADP + 3-Phospho-D-glyceroyl phosphate (R01512, EC 2.7.2.3). Catalysed by phosphoglycerate kinase: CNBG2530.
3-Phospho-D-glycerate <=> 3-Phosphonooxypyruvate. 3-Phospho-D-glycerate + NAD+ <=> 3-Phosphonooxypyruvate + NADH + H+ (R01513, EC 1.1.1.95). Catalysed by D-3-phosphoglycerate dehydrogenase / 2-oxoglutarate reductase: CNBA7340.
L-Serine <=> Pyruvate. L-Serine <=> Pyruvate + Ammonia (R00220, EC 4.3.1.17, 4.3.1.19). Catalysed by threonine dehydratase: CNBK2110; L-serine/L-threonine ammonia-lyase: CNBE2390, CNBK3250.
O-Phospho-L-serine <=> 3-Phosphonooxypyruvate. O-Phospho-L-serine + 2-Oxoglutarate <=> 3-Phosphonooxypyruvate + L-Glutamate (R04173, EC 2.6.1.52). Catalysed by phosphoserine aminotransferase: CNBL0630.
L-Serine <=> L-Cysteine. L-Serine + Hydrogen sulfide <=> L-Cysteine + H2O (R00891, EC 4.2.1.22). Catalysed by cystathionine beta-synthase: CNBA5980.
L-Serine <=> L-Cystathionine. L-Serine + L-Homocysteine <=> L-Cystathionine + H2O (R01290, EC 4.2.1.22). Catalysed by cystathionine beta-synthase: CNBA5980.
L-Cystathionine <=> L-Cysteine. L-Cystathionine + H2O <=> L-Cysteine + Ammonia + 2-Oxobutanoate (R01001, EC 4.4.1.1). Catalysed by cystathionine gamma-lyase: CNBN1680.
2-Oxo-5-methylthiopentanoic acid <=> Homomethionine. 2-Oxo-5-methylthiopentanoic acid + L-Amino acid <=> Homomethionine + 2-Oxo acid (R08622, EC 2.6.1.-). Catalysed by branched-chain amino acid aminotransferase: CNBL3080, CNBN0970.
L-Homocysteine <=> L-Methionine. 5-Methyltetrahydropteroyltri-L-glutamate + L-Homocysteine <=> Tetrahydropteroyltri-L-glutamate + L-Methionine (R04405, EC 2.1.1.14). Catalysed by 5-methyltetrahydropteroyltriglutamate--homocysteine methyltransferase: CNBK1240.
L-Homocysteine <=> L-Methionine. S-Methyl-L-methionine + L-Homocysteine <=> 2 L-Methionine (R11063, EC 2.1.1.10). Catalysed by homocysteine S-methyltransferase: CNBJ0940.
2-Phospho-D-glycerate <=> Phosphoenolpyruvate. 2-Phospho-D-glycerate <=> Phosphoenolpyruvate + H2O (R00658, EC 4.2.1.11). Catalysed by enolase 1/2/3: CNBC7070, CNBE5270.
2-Phospho-D-glycerate <=> 3-Phospho-D-glycerate (R01518, EC 5.4.2.12). Catalysed by 2,3-bisphosphoglycerate-independent phosphoglycerate mutase: CNBK3140.
Ammonia <=> L-Glutamine. L-Glutamine + H2O <=> L-Glutamate + Ammonia (R00256, EC 6.3.5.5). Catalysed by carbamoyl-phosphate synthase large subunit: CNBM1030; carbamoyl-phosphate synthase small subunit: CNBD5250; carbamoyl-phosphate synthase / aspartate carbamoyltransferase: CNBA5810.
L-Proline <=> (S)-1-Pyrroline-5-carboxylate. L-Proline + NAD+ <=> (S)-1-Pyrroline-5-carboxylate + NADH + H+ (R01248, EC 1.5.1.2). Catalysed by pyrroline-5-carboxylate reductase: CNBF3820.
L-Proline <=> (S)-1-Pyrroline-5-carboxylate. L-Proline + NADP+ <=> (S)-1-Pyrroline-5-carboxylate + NADPH + H+ (R01251, EC 1.5.1.2). Catalysed by pyrroline-5-carboxylate reductase: CNBF3820.
L-Proline <=> (S)-1-Pyrroline-5-carboxylate. L-Proline + Quinone <=> (S)-1-Pyrroline-5-carboxylate + Hydroquinone (R01253, EC 1.5.5.2). Catalysed by proline dehydrogenase: CNBE4850, CNBE4860.
ATP + Glycerol <=> ADP + sn-Glycerol 3-phosphate (R00847, EC 2.7.1.30). Catalysed by glycerol kinase: CNBD3550.
ATP + Glycerone <=> ADP + Glycerone phosphate (R01011, EC 2.7.1.29). Catalysed by triose/dihydroxyacetone kinase / FAD-AMP lyase (cyclizing): CNBA7870, CNBC3010.
ADP <=> ATP. ATP + H2O <=> ADP + Orthophosphate (R00086, EC 3.6.1.5). Catalysed by Golgi apyrase: CNBF4410.
Links 1-Acylglycerol and Glycerol. 1-Acylglycerol + H2O <=> Glycerol + Fatty acid (R01351, EC 3.1.1.23). Catalysed by acylglycerol lipase: CNBA6090, CNBB2880.
Links D-Glyceraldehyde and D-Glycerate. D-Glyceraldehyde + NAD+ + H2O <=> D-Glycerate + NADH + H+ (R01752, EC 1.2.1.3). Catalysed by aldehyde dehydrogenase (NAD+): CNBD4300, CNBF0940, CNBI1750, CNBM0220, CNBM0290; aldehyde dehydrogenase family 7 member A1: CNBA6940.
Links Glycerol and Glycerone. Glycerol + NADP+ <=> Glycerone + NADPH + H+ (R01039, EC 1.1.1.156). Catalysed by glycerol 2-dehydrogenase (NADP+): CNBD2580, CNBE0760.
Links Triacylglycerol and 1,2-Diacyl-sn-glycerol. Triacylglycerol + H2O <=> 1,2-Diacyl-sn-glycerol + Fatty acid (R02250, EC 3.1.1.3). Catalysed by triacylglycerol lipase: CNBC5810, CNBE2730; lipase ATG15: CNBC6140.
1,2-Diacyl-sn-glycerol <=> Phosphatidate. Phosphatidate + H2O <=> 1,2-Diacyl-sn-glycerol + Orthophosphate (R02239, EC 3.1.3.4). Catalysed by phosphatidate phosphatase LPIN: CNBD1100; diacylglycerol diphosphate phosphatase / phosphatidate phosphatase: CNBA7490, CNBN2280.
CDP-diacylglycerol <=> Phosphatidylserine. CDP-diacylglycerol + L-Serine <=> CMP + Phosphatidylserine (R01800, EC 2.7.8.8). Catalysed by CDP-diacylglycerol---serine O-phosphatidyltransferase: CNBC0080.
Phosphatidylserine <=> Phosphatidylethanolamine. Phosphatidylserine <=> Phosphatidylethanolamine + CO2 (R02055, EC 4.1.1.65). Catalysed by phosphatidylserine decarboxylase: CNBA7950, CNBD1420, CNBG2290, CNBJ1280.
Phosphatidylethanolamine <=> Phosphatidate. Phosphatidylethanolamine + H2O <=> Ethanolamine + Phosphatidate (R02051, EC 3.1.4.4). Catalysed by phospholipase D1/2: CNBD0470, CNBE1430.
Phosphatidate <=> CDP-diacylglycerol. CTP + Phosphatidate <=> Diphosphate + CDP-diacylglycerol (R01799, EC 2.7.7.41). Catalysed by phosphatidate cytidylyltransferase: CNBD5310.
Phosphatidylcholine <=> Phosphatidate. Phosphatidylcholine + H2O <=> Phosphatidate + Choline (R01310, EC 3.1.4.4). Catalysed by phospholipase D1/2: CNBD0470, CNBE1430.
Phosphatidate <=> 1-Acyl-sn-glycerol 3-phosphate. Phosphatidate + CoA <=> 1-Acyl-sn-glycerol 3-phosphate + Acyl-CoA (R02241, EC 2.3.1.51). Catalysed by lysophosphatidate acyltransferase: CNBI2930; lysophospholipid acyltransferase: CNBA3250.
Links 1,2-Diacyl-sn-glycerol and Triacylglycerol. Phospholipid + 1,2-Diacyl-sn-glycerol <=> Lysophospholipid + Triacylglycerol (R05333, EC 2.3.1.158). Catalysed by phospholipid:diacylglycerol acyltransferase: CNBI2140.
1,2-Diacyl-sn-glycerol <=> Phosphatidate. CTP + 1,2-Diacyl-sn-glycerol <=> CDP + Phosphatidate (R09944, EC 2.7.1.174). Catalysed by diacylglycerol kinase (CTP): CNBA8100.
Phosphatidylethanolamine <=> Phosphatidyl-N-methylethanolamine. S-Adenosyl-L-methionine + Phosphatidylethanolamine <=> S-Adenosyl-L-homocysteine + Phosphatidyl-N-methylethanolamine (R02056, EC 2.1.1.17). Catalysed by phosphatidylethanolamine/phosphatidyl-N-methylethanolamine N-methyltransferase: CNBD0210; phosphatidylethanolamine N-methyltransferase: CNBG0440.
Phosphatidyl-N-methylethanolamine <=> Phosphatidyl-N-dimethylethanolamine. S-Adenosyl-L-methionine + Phosphatidyl-N-methylethanolamine <=> S-Adenosyl-L-homocysteine + Phosphatidyl-N-dimethylethanolamine (R03424, EC 2.1.1.71). Catalysed by phosphatidylethanolamine/phosphatidyl-N-methylethanolamine N-methyltransferase: CNBD0210.
Phosphatidyl-N-dimethylethanolamine <=> Phosphatidylcholine. S-Adenosyl-L-methionine + Phosphatidyl-N-dimethylethanolamine <=> S-Adenosyl-L-homocysteine + Phosphatidylcholine (R01320, EC 2.1.1.71). Catalysed by phosphatidylethanolamine/phosphatidyl-N-methylethanolamine N-methyltransferase: CNBD0210.
Phosphatidylethanolamine <=> 1,2-Diacyl-sn-glycerol. CDP-ethanolamine + 1,2-Diacyl-sn-glycerol <=> CMP + Phosphatidylethanolamine (R02057, EC 2.7.8.1). Catalysed by ethanolaminephosphotransferase: CNBF0160.
ADP <=> ATP. ATP + NDP <=> ADP + Nucleoside triphosphate (R00331, EC 2.7.4.6). Catalysed by nucleoside-diphosphate kinase: CNBE2630, CNBJ3320.
L-Ornithine <=> L-Glutamate 5-semialdehyde. L-Ornithine + 2-Oxoglutarate <=> L-Glutamate 5-semialdehyde + L-Glutamate (R00667, EC 2.6.1.13). Catalysed by ornithine--oxo-acid transaminase: CNBI1960.
L-Glutamate 5-semialdehyde <=> L-Glutamyl 5-phosphate. L-Glutamate 5-semialdehyde + Orthophosphate + NADP+ <=> L-Glutamyl 5-phosphate + NADPH + H+ (R03313, EC 1.2.1.41). Catalysed by glutamate-5-semialdehyde dehydrogenase: CNBI0580.
N-Acetyl-L-glutamate 5-semialdehyde <=> N-Acetyl-L-glutamate 5-phosphate. N-Acetyl-L-glutamate 5-semialdehyde + Orthophosphate + NADP+ <=> N-Acetyl-L-glutamate 5-phosphate + NADPH + H+ (R03443, EC 1.2.1.38). Catalysed by N-acetyl-gamma-glutamyl-phosphate reductase / acetylglutamate kinase: CNBF2460.
L-Ornithine <=> Putrescine. L-Ornithine <=> Putrescine + CO2 (R00670, EC 4.1.1.17). Catalysed by ornithine decarboxylase: CNBC2270.
N-Methylputrescine <=> 1-Methylpyrrolinium. N-Methylputrescine + Oxygen + H+ <=> 1-Methylpyrrolinium + Hydrogen peroxide + Ammonia (R04027, EC 1.4.3.21). Catalysed by primary-amine oxidase: CNBG3680.
S-Adenosylmethioninamine + Putrescine <=> Spermidine. S-Adenosylmethioninamine + Putrescine <=> 5'-Methylthioadenosine + Spermidine (R01920, EC 2.5.1.16). Catalysed by spermidine synthase / saccharopine dehydrogenase (NADP+, L-glutamate-forming): CNBG3640.
sn-Glycerol 3-phosphate <=> Glycerone phosphate. sn-Glycerol 3-phosphate + NAD+ <=> Glycerone phosphate + NADH + H+ (R00842, EC 1.1.1.8). Catalysed by glycerol-3-phosphate dehydrogenase (NAD+): CNBA1070, CNBC4750.
sn-Glycerol 3-phosphate <=> Glycerone phosphate. sn-Glycerol 3-phosphate + FAD <=> Glycerone phosphate + FADH2 (R00848, EC 1.1.5.3). Catalysed by glycerol-3-phosphate dehydrogenase: CNBC2860, CNBC2870.
sn-Glycerol 3-phosphate <=> 1-Acyl-sn-glycerol 3-phosphate. sn-Glycerol 3-phosphate + Acyl-CoA <=> 1-Acyl-sn-glycerol 3-phosphate + CoA (R00851, EC 2.3.1.15). Catalysed by glycerol-3-phosphate O-acyltransferase / dihydroxyacetone phosphate acyltransferase: CNBC5070, CNBH1890.
D-Ribulose 5-phosphate <=> D-Xylulose 5-phosphate (R01529, EC 5.1.3.1). Catalysed by ribulose-phosphate 3-epimerase: CNBA6440.
4-Hydroxy-3-polyprenylbenzoate <=> 3,4-Dihydroxy-5-polyprenylbenzoate. 4-Hydroxy-3-polyprenylbenzoate + 2 Reduced [2Fe-2S] ferredoxin + Oxygen + 2 H+ <=> 3,4-Dihydroxy-5-polyprenylbenzoate + 2 Oxidized [2Fe-2S] ferredoxin + H2O (R08770, EC 1.14.15.45). Catalysed by 4-hydroxy-3-polyprenylbenzoate 5-hydroxylase / 2-methoxy-6-polyprenylphenol 4-hydroxylase: CNBH3840.
3,4-Dihydroxy-5-polyprenylbenzoate <=> 3-Methoxy-4-hydroxy-5-polyprenylbenzoate. 3,4-Dihydroxy-5-polyprenylbenzoate + S-Adenosyl-L-methionine <=> 3-Methoxy-4-hydroxy-5-polyprenylbenzoate + S-Adenosyl-L-homocysteine (R08771, EC 2.1.1.114). Catalysed by polyprenyldihydroxybenzoate methyltransferase / 3-demethylubiquinol 3-O-methyltransferase: CNBK2560.

The pathway described above: Biosynthesis of secondary metabolites - Cryptococcus deneoformans B-3501A
KEGG pathway cnb01110
